One subsystem of Path2Models BMID000000140423, a genome-scale metabolic model of Pseudomonas putida (strain GB-1): 28 reactions and 89 genes.
The model assigns no subsystems; reactions are grouped by the KEGG pathway of their KEGG reaction, so a group may be only a fragment of its pathway. Arrows are two-way because the pipeline did not curate directions.

1. L-phenylalanine carboxy-lyase (phenylethylamine-forming), EC 4.1.1.28, 4.1.1.53
   H(+) + L-phenylalanine <=> CO(2) + phenylethylamine  (intracellular)
   Genes: PputGB1_3364
   KEGG R00699

2. Phenylpyruvate:oxygen oxidoreductase (hydroxylating,decarboxylating), EC 1.13.11.27
   CO(2) + (2-hydroxyphenyl)acetate <=> keto-phenylpyruvate + dioxygen  (intracellular)
   Genes: PputGB1_2502 or PputGB1_3362 or MetaCyc_GIXB_2562_MONOMER or MetaCyc_GIXB_3418_MONOMER
   KEGG R01372

3. Phenethylamine:oxygen oxidoreductase (deaminating), EC 1.4.3.21, 1.4.3.22, 1.4.3.4, 1.4.3.6
   H2O + dioxygen + phenylethylamine <=> NH4(+) + hydrogen peroxide + phenylacetaldehyde  (intracellular)
   Genes: PputGB1_5032
   KEGG R02613

4. D-phenylalanine:acceptor oxidoreductase (deaminating), EC 1.4.99.1
   H2O + D-phenylalanine zwitterion + an oxidized electron acceptor <=> NH4(+) + keto-phenylpyruvate + AH2  (intracellular)
   Genes: PputGB1_2320 or PputGB1_3877 or PputGB1_4136 or PputGB1_5322
   KEGG R01374

5. 2-phenylacetamide amidohydrolase, EC 3.5.1.4
   H(+) + H2O + 2-phenylacetamide <=> H(+) + NH4(+) + phenylacetate  (intracellular)
   Genes: PputGB1_2215 or PputGB1_2751 or PputGB1_2840
   KEGG R02540

6. L-phenylalanine:NAD+ oxidoreductase (deaminating), EC 1.4.1.20, 1.4.1.9
   H2O + NAD(+) + L-phenylalanine <=> H(+) + NADH(2-) + NH4(+) + keto-phenylpyruvate  (intracellular)
   Genes: PputGB1_0974 or PputGB1_1504 or PputGB1_2326
   KEGG R00688

7. Phenylethylalcohol:NAD+ oxidoreductase, EC 1.1.1.1, 1.1.1.90
   H(+) + NADH(2-) + phenylacetaldehyde <=> 2-phenylethanol + NAD(+)  (intracellular)
   Genes: PputGB1_3245 or MetaCyc_GIXB_88_MONOMER or MetaCyc_GIXB_614_MONOMER or MetaCyc_GIXB_1430_MONOMER or MetaCyc_GIXB_2087_MONOMER or MetaCyc_GIXB_2131_MONOMER or MetaCyc_GIXB_2369_MONOMER or MetaCyc_GIXB_2605_MONOMER or MetaCyc_GIXB_2877_MONOMER or MetaCyc_GIXB_3011_MONOMER or MetaCyc_GIXB_3040_MONOMER or MetaCyc_GIXB_3065_MONOMER or MetaCyc_GIXB_3301_MONOMER or MetaCyc_GIXB_3615_MONOMER or MetaCyc_GIXB_4856_MONOMER or MetaCyc_GIXB_5356_MONOMER
   KEGG R02611

8. Phenylacetaldehyde:NAD+ oxidoreductase, EC 1.2.1.39, 1.2.1.5
   H2O + phenylacetaldehyde + NAD(+) <=> 2 H(+) + NADH(2-) + phenylacetate  (intracellular)
   Genes: PputGB1_2225 or PputGB1_2474 or PputGB1_3513
   KEGG R02536

9. trans-cinnamate,NADH:oxygen oxidoreductase (2,3-hydroxylating), EC 1.14.12.19
   H(+) + NADH(2-) + dioxygen + (2E)-3-phenylprop-2-enoate <=> (2E)-3-(cis-5,6-dihydroxycyclohexa-1,3-dien-1-yl)prop-2-enoate + NAD(+)  (intracellular)
   Genes: PputGB1_2815
   KEGG R06783

10. 3-phenylpropanoate,NADH:oxygen oxidoreductase (2,3-hydroxylating), EC 1.14.12.19
   H(+) + NADH(2-) + 3-phenylpropionate + dioxygen <=> 3-(cis-5,6-dihydroxycyclohexa-1,3-dienyl)propanoate + NAD(+)  (intracellular)
   Genes: PputGB1_2815
   KEGG R06782

11. (S)-3-hydroxyacyl-CoA:NAD+ oxidoreductase, EC 1.1.1.157, 1.1.1.35
   H(+) + NADH(2-) + 3-oxoadipyl-CoA(5-) <=> 3-hydroxyadipyl-CoA + NAD(+)  (intracellular)
   Genes: PputGB1_0326 or PputGB1_2148 or PputGB1_2614 or PputGB1_1676 or MetaCyc_GIXB_337_MONOMER
   KEGG R06941

12. (3S)-3-hydroxyacyl-CoA hydro-lyase, EC 4.2.1.17
   H2O + 2,3-didehydroadipoyl-CoA <=> 3-hydroxyadipyl-CoA  (intracellular)
   Genes: PputGB1_1423 or PputGB1_1843 or PputGB1_2612 or PputGB1_3629 or PputGB1_1676
   KEGG R06942

13. acetaldehyde:NAD+ oxidoreductase (CoA-acetylating), EC 1.2.1.10
   H(+) + NADH(2-) + acetyl-CoA(4-) <=> CoA + acetaldehyde + NAD(+)  (intracellular)
   Genes: MetaCyc_GIXB_607_MONOMER or MetaCyc_GIXB_771_MONOMER or MetaCyc_GIXB_1925_MONOMER or MetaCyc_GIXB_2246_MONOMER or MetaCyc_GIXB_2285_MONOMER or MetaCyc_GIXB_2322_MONOMER or MetaCyc_GIXB_2374_MONOMER or MetaCyc_GIXB_2553_MONOMER or MetaCyc_GIXB_2686_MONOMER or MetaCyc_GIXB_2763_MONOMER or MetaCyc_GIXB_3080_MONOMER or MetaCyc_GIXB_3158_MONOMER or MetaCyc_GIXB_3179_MONOMER or MetaCyc_GIXB_3300_MONOMER or MetaCyc_GIXB_3305_MONOMER or MetaCyc_GIXB_3309_MONOMER or MetaCyc_GIXB_3571_MONOMER or MetaCyc_GIXB_4179_MONOMER or MetaCyc_GIXB_4205_MONOMER or MetaCyc_GIXB_5255_MONOMER or MetaCyc_GIXB_5395_MONOMER or MetaCyc_GIXB_5415_MONOMER
   KEGG R00228

14. Phenylacetate:CoA ligase, EC 6.2.1.-, 6.2.1.30
   diphosphate(3-) + AMP + phenylacetyl-CoA(4-) <=> CoA + ATP + phenylacetate  (intracellular)
   Genes: PputGB1_2617 or MetaCyc_GIXB_2677_MONOMER
   KEGG R02539

15. R09840, EC 3.1.2.-
   H2O + phenylacetyl-CoA(4-) <=> H(+) + CoA + phenylacetate  (intracellular)
   Genes: PputGB1_2615
   KEGG R09840

16. Aldehyde:NADP+ oxidoreductase, EC 1.2.1.39, 1.2.1.5
   H2O + phenylacetaldehyde + NADP(+) <=> H(+) + H(+) + phenylacetate + NADPH  (intracellular)
   Genes: PputGB1_2225 or PputGB1_2474 or PputGB1_3513
   KEGG R02537

17. L-Phenylalanine:oxygen oxidoreductase (deaminating), EC 1.4.3.2
   H2O + dioxygen + L-phenylalanine <=> NH4(+) + keto-phenylpyruvate + hydrogen peroxide  (intracellular)
   Genes: PputGB1_0974 or PputGB1_1504 or PputGB1_2326
   KEGG R00689

18. L-Phenylalanine:2-oxoglutarate aminotransferase, EC 2.6.1.1, 2.6.1.24, 2.6.1.42, 2.6.1.5, 2.6.1.57, 2.6.1.58, 2.6.1.60, 2.6.1.7, 2.6.1.9
   2-oxoglutarate + L-phenylalanine <=> keto-phenylpyruvate + L-glutamate  (intracellular)
   Genes: PputGB1_1504 or PputGB1_2326 or PputGB1_0974 or MetaCyc_GIXB_2386_MONOMER or MetaCyc_GIXB_1545_MONOMER
   KEGG R00694

19. L-phenylalanine:pyruvate aminotransferase, EC 2.6.1.58
   pyruvate + L-phenylalanine <=> keto-phenylpyruvate + L-alanine zwitterion  (intracellular)
   Genes: PputGB1_0974 or PputGB1_1504 or PputGB1_2326
   KEGG R00692

20. L-Phenylalanine,tetrahydrobiopterin:oxygen oxidoreductase (4-hydroxylating), EC 1.14.16.1
   5,6,7,8-tetrahydrobiopterin + dioxygen + L-phenylalanine <=> H2O + D-erythro-7,8-dihydrobiopterin + L-tyrosine zwitterion  (intracellular)
   Genes: PputGB1_3995
   KEGG R01795

21. L-Phenylalanine:oxygen 2-oxidoreductase (decarboxylating), EC 1.11.1.21, 1.11.1.7
   dioxygen + L-phenylalanine <=> CO(2) + 2-phenylacetamide  (intracellular)
   Genes: PputGB1_2231
   KEGG R00698

22. phenylacetyl-CoA:oxygen oxidoreductase (1,2-epoxidizing), EC 1.14.13.149
   H2O + 2-(1,2-epoxy-1,2-dihydrophenyl)acetyl-CoA + NADP(+) <=> H(+) + dioxygen + phenylacetyl-CoA(4-) + NADPH  (intracellular)
   Genes: PputGB1_2618 or PputGB1_2619 or PputGB1_2620 or PputGB1_2621 or PputGB1_2622 or MetaCyc_GIXB_2678_MONOMER
   KEGG R09838

23. N-Benzoylglycine amidohydrolase, EC 3.5.1.32
   benzoate + glycine <=> N-benzoylglycine + H2O  (intracellular)
   Genes: PputGB1_2753 or PputGB1_3083 or MetaCyc_GIXB_2812_MONOMER
   KEGG R01424

24. 2-(1,2-epoxy-1,2-dihydrophenyl)acetyl-CoA isomerase, EC 5.3.3.18
   oxepin-CoA <=> 2-(1,2-epoxy-1,2-dihydrophenyl)acetyl-CoA  (intracellular)
   Genes: PputGB1_2613 or MetaCyc_GIXB_2673_MONOMER
   KEGG R09837

25. 2-oxepin-2(3H)-ylideneacetyl-CoA hydrolyase, EC 3.7.1.16
   H2O + oxepin-CoA <=> 3-oxo-5,6-dehydrosuberyl-CoA semialdehyde  (intracellular)
   Genes: PputGB1_2626 or MetaCyc_GIXB_2686_MONOMER
   KEGG R09836

26. 3-oxo-5,6-dehydrosuberyl-CoA semialdehyde:NADP+ oxidoreductase, EC 1.17.1.7
   H2O + 3-oxo-5,6-dehydrosuberyl-CoA semialdehyde + NADP(+) <=> 2 H(+) + 3-oxo-5,6-dehydrosuberyl-CoA + NADPH  (intracellular)
   Genes: PputGB1_2626 or MetaCyc_GIXB_2686_MONOMER
   KEGG R09820

27. R09839
   CoA + 3-oxo-5,6-dehydrosuberyl-CoA <=> acetyl-CoA(4-) + 2,3-didehydroadipoyl-CoA  (intracellular)
   Genes: PputGB1_2613
   KEGG R09839

28. Succinyl-CoA:acetyl-CoA C-acyltransferase, EC 2.3.1.-, 2.3.1.16, 2.3.1.174
   CoA + 3-oxoadipyl-CoA(5-) <=> acetyl-CoA(4-) + succinyl-CoA(5-)  (intracellular)
   Genes: PputGB1_4437 or PputGB1_1677 or PputGB1_2616
   KEGG R00829

Genes: PputGB1_2617, MetaCyc_GIXB_2677_MONOMER, PputGB1_3364, PputGB1_5032, PputGB1_2502, PputGB1_3362, MetaCyc_GIXB_2562_MONOMER, MetaCyc_GIXB_3418_MONOMER, PputGB1_1504, PputGB1_2326, PputGB1_0974, MetaCyc_GIXB_2386_MONOMER, MetaCyc_GIXB_1545_MONOMER, PputGB1_2320, PputGB1_3877, PputGB1_4136, PputGB1_5322, PputGB1_3245, MetaCyc_GIXB_88_MONOMER, MetaCyc_GIXB_614_MONOMER, MetaCyc_GIXB_1430_MONOMER, MetaCyc_GIXB_2087_MONOMER, MetaCyc_GIXB_2131_MONOMER, MetaCyc_GIXB_2369_MONOMER, MetaCyc_GIXB_2605_MONOMER, MetaCyc_GIXB_2877_MONOMER, MetaCyc_GIXB_3011_MONOMER, MetaCyc_GIXB_3040_MONOMER, MetaCyc_GIXB_3065_MONOMER, MetaCyc_GIXB_3301_MONOMER, MetaCyc_GIXB_3615_MONOMER, MetaCyc_GIXB_4856_MONOMER, MetaCyc_GIXB_5356_MONOMER, PputGB1_2225, PputGB1_2474, PputGB1_3513, PputGB1_2215, PputGB1_2751, PputGB1_2840, PputGB1_2815, PputGB1_2753, PputGB1_3083, MetaCyc_GIXB_2812_MONOMER, PputGB1_3995, PputGB1_2231, PputGB1_2618, PputGB1_2619, PputGB1_2620, PputGB1_2621, PputGB1_2622, MetaCyc_GIXB_2678_MONOMER, PputGB1_2613, MetaCyc_GIXB_2673_MONOMER, PputGB1_2626, MetaCyc_GIXB_2686_MONOMER, PputGB1_1423, PputGB1_1843, PputGB1_2612, PputGB1_3629, PputGB1_1676, PputGB1_0326, PputGB1_2148, PputGB1_2614, MetaCyc_GIXB_337_MONOMER, PputGB1_2615, PputGB1_4437, PputGB1_1677, PputGB1_2616, MetaCyc_GIXB_607_MONOMER, MetaCyc_GIXB_771_MONOMER, MetaCyc_GIXB_1925_MONOMER, MetaCyc_GIXB_2246_MONOMER, MetaCyc_GIXB_2285_MONOMER, MetaCyc_GIXB_2322_MONOMER, MetaCyc_GIXB_2374_MONOMER, MetaCyc_GIXB_2553_MONOMER, MetaCyc_GIXB_2763_MONOMER, MetaCyc_GIXB_3080_MONOMER, MetaCyc_GIXB_3158_MONOMER, MetaCyc_GIXB_3179_MONOMER, MetaCyc_GIXB_3300_MONOMER, MetaCyc_GIXB_3305_MONOMER, MetaCyc_GIXB_3309_MONOMER, MetaCyc_GIXB_3571_MONOMER, MetaCyc_GIXB_4179_MONOMER, MetaCyc_GIXB_4205_MONOMER, MetaCyc_GIXB_5255_MONOMER, MetaCyc_GIXB_5395_MONOMER, MetaCyc_GIXB_5415_MONOMER

Subsystem: Phenylalanine metabolism